Triacylglycerol Metabolism TG(10:0/16:0/16:1(9Z)) (SMP0006762, PW007620)

Organism: Saccharomyces cerevisiae
Category: Metabolite Pathway / Metabolic

Description:
A triglyceride (TG, triacylglycerol, TAG, or triacylglyceride) is an ester derived from glycerol and three fatty acids. The biosynthesis of triacylglycerol is localized to the endoplasmic reticulum membrane and starts with glycerol 3-phosphate reacting with acyl-CoA through a glycerol-3-phosphate O-acyltransferase resulting in the release of lysophosphatidic acid (LPA). This, in turn, reacts with an acyl-CoA through a lipase complex resulting in the release of CoA and phosphatidic acid. Phosphatidic acid reacts with water through a phosphatidic acid phosphohydrolase 1 resulting in the release of a phosphate and a diacylglycerol. This reaction can be reversed through a CTP-dependent diacylglycerol kinase. The diacylglycerol reacts in the endoplasmic reticulum with an acyl-CoA through a diacylglycerol O-acyltransferase resulting in the release of coenzyme A and a triacylglycerol. Triacylglycerol metabolism begins with a reaction with water through lipase resulting in the release of a fatty acid, hydrogen ion, and a diacylglycerol. Diacylglycerol then reacts with a lipase 3 resulting in the release of a fatty acid and a monoacylglycerol. Monoacylglycerol reacts with monoglyceride lipase resulting in the release of a fatty acid in glycerol.

Reactions:
1. long-chain fatty acyl-CoA + Glycerol 3-phosphate => Coenzyme A + LPA(10:0/0:0); catalysed by Glycerol-3-phosphate O-acyltransferase (GPT2, SCT1); EC 2.3.1.15,2.3.1.42
2. LPA(10:0/0:0) + long-chain fatty acyl-CoA => Coenzyme A + PA(10:0/16:1(9Z)); catalysed by oleoyl-CoA: lysophosphatidate acyltransferase (LOA1, ALE1, TGL4, SLC1, TGL5); EC 2.3.1.23,2.3.1.51
3. PA(10:0/16:1(9Z)) + Water => DG(10:0/16:1(9Z)/0:0) + Phosphate; catalysed by Phosphatidic acid phosphohydrolase 1 (PAH1); EC 3.1.3.4
4. DG(10:0/16:1(9Z)/0:0) + Cytidine triphosphate => PA(10:0/16:1(9Z)) + CDP + Hydrogen Ion; catalysed by CTP-dependent diacylglycerol kinase 1 (DGK1); EC 2.7.1.174
5. Water + DG(10:0/16:1(9Z)/0:0) => Palmitic acid + Hydrogen Ion + MG(16:0/0:0/0:0); catalysed by Lipase 3 (TGL3); EC 3.1.1.3
6. Water + MG(16:0/0:0/0:0) => Glycerol + Palmitic acid + Hydrogen Ion; catalysed by Monoglyceride lipase (YJU3); EC 3.1.1.23
7. DG(10:0/16:1(9Z)/0:0) + MG(16:0/0:0/0:0) => TG(10:0/16:0/16:1(9Z))
8. TG(10:0/16:0/16:1(9Z)) + Water => DG(10:0/16:1(9Z)/0:0) + Hydrogen Ion + Fatty Acid; catalysed by triacylglycerol lipase complex (TGL3, TGL4, TGL5, TGL1, TGL2); EC 3.1.1.13
9. DG(10:0/16:1(9Z)/0:0) + long-chain fatty acyl-CoA => Coenzyme A + TG(10:0/16:0/16:1(9Z)); catalysed by Diacylglycerol O-acyltransferase 1 (DGA1); EC 2.3.1.20,2.3.1.22
10. long-chain fatty acyl-CoA + Glycerol 3-phosphate => Coenzyme A + LPA(10:0/0:0); catalysed by glycerol-3-phosphate O-acyltransferase / dihydroxyacetone phosphate acyltransferase (GPT2); EC 2.3.1.15,2.3.1.42

Proteins:
Lipase 3 (TGL3, P40308); Lipase 2 (TGL2, P54857); Lipase 5 (TGL5, Q12043); Lipase 4 (TGL4, P36165); Diacylglycerol O-acyltransferase 1 (DGA1, Q08650); Sterol esterase TGL1 (TGL1, P34163); Monoglyceride lipase (YJU3, P28321); Glycerol-3-phosphate O-acyltransferase 2 (GPT2, P36148); Glycerol-3-phosphate O-acyltransferase 1 (SCT1, P32784); acyl-CoA:lyso-phospholipid acyltransferase (ALE1, Q08548); Probable 1-acyl-sn-glycerol-3-phosphate acyltransferase (SLC1, P33333); Lysophosphatidic acid:oleoyl-CoA acyltransferase 1 (LOA1, Q06508); glycerol-3-phosphate O-acyltransferase / dihydroxyacetone phosphate acyltransferase (GPT2, P36148); CTP-dependent diacylglycerol kinase 1 (DGK1, Q12382); Phosphatidic acid phosphohydrolase 1 (PAH1, P32567)

Metabolites:
CDP; Coenzyme A; Cytidine triphosphate; DG(10:0/16:1(9Z)/0:0); Fatty Acid; Glycerol; Glycerol 3-phosphate; Hydrogen Ion; LPA(10:0/0:0); MG(16:0/0:0/0:0); PA(10:0/16:1(9Z)); Palmitic acid; Phosphate; TG(10:0/16:0/16:1(9Z)); Water; long-chain fatty acyl-CoA

References:
PMID 10515935, PMID 16916618, PMID 16267052, PMID 22345606, PMID 11544256, PMID 8196765, PMID 24374639, PMID 7608137, PMID 1332308, PMID 9169874, PMID 8972579, PMID 8203164, PMID 8408076, PMID 9169867